Fructose and mannose metabolism in an organism or community that the file does not name
Subsystem of ModelinRefCondition_dgdg183_6_9_12_c (bgoli/cbmpy-dev), a genome-scale metabolic model of an organism or community that the file does not name. It holds 3 reactions.
The model file names no subsystems; reactions are grouped by the subsystem or pathway that their identifiers have in BiGG, VMH, KEGG or MetaCyc, so a group may be only a fragment of its pathway.

reaction | equation | compartment | EC | gene rule | PMID
GFUCS: GDP-L-fucose synthase | H+ + Nicotinamide adenine dinucleotide phosphate - reduced + GDP-4-dehydro-6-deoxy-D-mannose => Nicotinamide adenine dinucleotide phosphate + GDP-L-fucose | cytosol | 1.1.1.271 | - | -
FBA2: D-Fructose 1-phosphate D-glyceraldehyde-3-phosphate-lyase | D-Fructose 1-phosphate <=> D-Glyceraldehyde + Dihydroxyacetone phosphate | cytosol | 4.1.2.13 | - | -
MAN1PT: mannose-1-phosphate guanylyltransferase | H+ + GTP + D-Mannose 1-phosphate => Diphosphate + GDP-D-mannose | cytosol | 2.7.7.13 | - | -